# Cell cycle - Caulobacter - Ehrlichia ruminantium Gardel
KEGG pathway erg04112
Organism: Ehrlichia ruminantium Gardel (Prokaryotes > Bacteria > Alphaproteobacteria > Ehrlichia)
Projected from a reference pathway through KEGG orthologs, so not all of it need apply to this organism.
Class: Cellular Processes > Cell growth and death

Cell cycle progression of Caulobacter crescentus is implemented by an elaborate transcriptional regulatory network. During the life cycle, Caulobacter divides asymmetrically producing two distinct cell types with specialized development programs. The sessile stalked cell immediately initiates a new round of division cycle, whereas the motile swarmer cell remains in the G1 phase for a defined interval before differentiating into the stalked cell and entering into the S phase. The division process is centered around three master regulator proteins, DnaA, GcrA, and CtrA. DnaA and GcrA together drive the synthesis of proteins needed to complete DNA replication. CtrA controls the transcription of a diverse group of genes, which are required for essential morphological, metabolic, and cell cycle events.

Interactions and regulation (reference wiring, genes placed by orthology):
- ERGA_CDS_02090 [pleC] activates ERGA_CDS_03230 [pleD] by phosphorylation.
- dnaA induces expression of dnaB.
- The complex of clpP + clpX inhibits ERGA_CDS_08210 [ctrA].
- ERGA_CDS_08210 [ctrA] induces expression of ftsQ, ftsZ, ftsA and ERGA_CDS_03230 [pleD].

Genes:
- lon (ERGA_CDS_01990): ATP-dependent protease La [K01338; EC 3.4.21.53]
- clpP (ERGA_CDS_01970): ATP-dependent CLP protease proteolytic subunit [K01358; EC 3.4.21.92]
- dnaA (ERGA_CDS_02880): Chromosomal replication initiator protein DNAA [K02313]
- dnaB (ERGA_CDS_05910): Replicative DNA helicase [K02314; EC 5.6.2.3]
- ERGA_CDS_03230: Putative regulatory component of sensory transduction system [K02488; EC 2.7.7.65]
- ftsZ (ERGA_CDS_09220): Cell division protein ftsZ [K03531]
- clpX (ERGA_CDS_01980): ATP-dependent clp protease ATP-binding subunit ClpX [K03544]
- ftsQ (ERGA_CDS_06850): Cell division protein ftsQ homolog [K03589]
- ftsA (ERGA_CDS_08820): Cell division protein ftsa [K03590]
- ERGA_CDS_02090: Putative sensor protein [K07716; EC 2.7.13.3]
- ERGA_CDS_08650: Hypothetical zinc metalloprotease [K11749; EC 3.4.24.-]
- ERGA_CDS_08210: Conserved hypothetical protein [K13584]
